Path2Models BMID000000140749: Valine, leucine and isoleucine degradation
Organism: Lachancea thermotolerans (strain ATCC 56472 / CBS 6340 / NRRL Y-8284)
16 reactions and 17 genes.
The model assigns no subsystems; reactions are grouped by the KEGG pathway of their KEGG reaction, so a group may be only a fragment of its pathway. Arrows are two-way because the pipeline did not curate directions.

reaction | equation | compartment | EC | gene rule | PMID
acetyl-CoA:acetoacetyl-CoA C-acetyltransferase (thioester-hydrolysing, carboxymethyl-forming) | H(+) + CoA + (3S)-3-hydroxy-3-methylglutaryl-CoA(5-) <=> acetoacetyl-CoA(4-) + H2O + acetyl-CoA(4-) | intracellular | 2.3.3.10, 4.1.3.5 | ERG13 | -
Acetyl-CoA:acetyl-CoA C-acetyltransferase | CoA + acetoacetyl-CoA(4-) <=> 2 acetyl-CoA(4-) | intracellular | 2.3.1.16, 2.3.1.9 | ERG10 | -
acetyl-CoA:propanoyl-CoA 2-C-acetyltransferase | CoA + 2-methylacetoacetyl-CoA(4-) <=> acetyl-CoA(4-) + propionyl-CoA(4-) | intracellular | 2.3.1.16, 2.3.1.9 | POT1 | -
(S)-3-Hydroxyisobutyryl-CoA hydrolase | H2O + (S)-3-hydroxyisobutyryl-CoA <=> H(+) + CoA + 3-hydroxy-2-isobutyrate | intracellular | 3.1.2.4 | EHD3 | -
L-Isoleucine:oxygen oxidoreductase (deaminating) | H2O + L-isoleucine zwitterion + dioxygen <=> NH4(+) + hydrogen peroxide + (S)-3-methyl-2-oxovalerate | intracellular | 1.4.3.2 | KLTH0D17094g | -
L-Isoleucine:2-oxoglutarate aminotransferase | 2-oxoglutarate + L-isoleucine zwitterion <=> (S)-3-methyl-2-oxovalerate + L-glutamate | intracellular | 2.6.1.42, 2.6.1.67 | KLTH0D17094g | -
R07603 | 2 H(+) + (S)-3-methyl-2-oxovalerate + Thiamine diphosphate <=> CO(2) + 2-Methyl-1-hydroxybutyl-TPP | intracellular | 1.2.4.4 | LPD1 | -
R07604 | H(+) + [Dihydrolipoyllysine-residue (2-methylpropanoyl)transferase] S-(2-methylbutanoyl)dihydrolipoyllysine + Thiamine diphosphate <=> 2-Methyl-1-hydroxybutyl-TPP + Enzyme N6-(lipoyl)lysine | intracellular | 1.2.4.4 | LPD1 | -
enzyme N6-(dihydrolipoyl)lysine:NAD+ oxidoreductase | H(+) + NADH(2-) + Enzyme N6-(lipoyl)lysine <=> dihydrolipoylprotein + NAD(+) | intracellular | 1.8.1.4 | LPD1 or KGD1 or KGD2 or PDC1 or THI3 or LAT1 or PDA1 or PDB1 | -
(S)-2-methylbutanoyl-CoA:enzyme N6-(dihydrolipoyl)lysine S-(2-methylbutanoyl)transferase | dihydrolipoylprotein + 2-methylbutanoyl-CoA <=> CoA + [Dihydrolipoyllysine-residue (2-methylpropanoyl)transferase] S-(2-methylbutanoyl)dihydrolipoyllysine | intracellular | 2.3.1.168 | LPD1 | -
(S)-Methylmalonate semialdehyde:NAD+ oxidoreductase | H2O + NAD(+) + (S)-methylmalonate semialdehyde <=> 2 H(+) + NADH(2-) + methylmalonate(2-) | intracellular | 1.2.1.3 | ALD5 or ALD4 or ALD6 | -
L-leucine:NAD+ oxidoreductase (deaminating) | H(+) + NADH(2-) + NH4(+) + 4-methyl-2-oxopentanoate <=> L-leucine zwitterion + H2O + NAD(+) | intracellular | 1.4.1.9 | KLTH0D17094g | -
L-Leucine:2-oxoglutarate aminotransferase | 4-methyl-2-oxopentanoate + L-glutamate <=> L-leucine zwitterion + 2-oxoglutarate | intracellular | 2.6.1.42, 2.6.1.6, 2.6.1.67 | KLTH0D17094g | -
L-Valine:2-oxoglutarate aminotransferase | 3-methyl-2-oxobutanoate + L-glutamate <=> L-valine zwitterion + 2-oxoglutarate | intracellular | 2.6.1.42, 2.6.1.6 | KLTH0D17094g | -
L-3-amino-isobutanoate:2-oxoglutarate aminotransferase | 2-oxoglutarate + (S)-3-aminoisobutyric acid zwitterion <=> L-glutamate + (S)-methylmalonate semialdehyde | intracellular | 2.6.1.22 | UGA1 | -
L-Valine:NAD+ oxidoreductase(deaminating) | H(+) + NADH(2-) + NH4(+) + 3-methyl-2-oxobutanoate <=> L-valine zwitterion + H2O + NAD(+) | intracellular | 1.4.1.23, 1.4.1.9 | KLTH0D17094g | -